ModelinRefCondition_34hpp_c (bgoli/cbmpy-dev): Glycolysis / Gluconeogenesis
Organism: an organism or community that the file does not name
22 reactions.
The model file names no subsystems; reactions are grouped by the subsystem or pathway that their identifiers have in BiGG, VMH, KEGG or MetaCyc, so a group may be only a fragment of its pathway.

1. Glucokinase (GLUK_syn)
   ATP + D-Glucose => ADP + H+ + D-Glucose 6-phosphate  (cytosol)

2. enolase (ENO), EC 4.2.1.11
   D-Glycerate 2-phosphate <=> H2O + Phosphoenolpyruvate  (cytosol)

3. pyruvate kinase (PYK), EC 2.7.1.40
   ADP + H+ + Phosphoenolpyruvate => ATP + Pyruvate  (cytosol)

4. pyruvate dehydrogenase (PDH), EC 1.2.1, 1.2.1.51, 1.2.4.1
   NAD+ + CoA + Pyruvate => NADH + CO2 + Acetyl-CoA  (cytosol)

5. phosphoenolpyruvate synthase (PPS), EC 2.7.9.2
   ATP + H2O + Pyruvate => 2 H+ + Phosphate + AMP + Phosphoenolpyruvate  (cytosol)

6. Pyruvate-ferredoxin oxidoreductase (POR_syn), EC 1.2.7.1, 1.2.7.11
   CoA + Pyruvate + 2 Oxidized ferredoxin => H+ + CO2 + Acetyl-CoA + 2 Reduced ferredoxin  (cytosol)

7. phosphoglycerate mutase (PGM), EC 5.4.2.1, 5.4.2.11, 5.4.2.12
   D-Glycerate 2-phosphate <=> 3-Phospho-D-glycerate  (cytosol)

8. phosphoglycerate kinase (PGK), EC 2.7.2.3
   ATP + 3-Phospho-D-glycerate <=> ADP + 3-Phospho-D-glyceroyl phosphate  (cytosol)

9. glyceraldehyde-3-phosphate dehydrogenase (NAD(P)+) (phosphorylating) (GAPDi_nadp), EC 1.2.1.13, 1.2.1.59
   H+ + NADPH + 3-Phospho-D-glyceroyl phosphate => NADP+ + Phosphate + Glyceraldehyde 3-phosphate  (cytosol)

10. triose-phosphate isomerase (TPI), EC 5.3.1.1
   Dihydroxyacetone phosphate <=> Glyceraldehyde 3-phosphate  (cytosol)

11. fructose-bisphosphate aldolase (FBA), EC 4.1.2.13
   D-Fructose 1,6-bisphosphate <=> Glyceraldehyde 3-phosphate + Dihydroxyacetone phosphate  (cytosol)

12. Diphosphoglyceromutase (DPGM), EC 5.4.2.4
   3-Phospho-D-glyceroyl phosphate <=> H+ + 2,3-Disphospho-D-glycerate  (cytosol)

13. hexokinase (D-glucose_ATP) (HEX1), EC 2.7.1.1, 2.7.1.2
   ATP + D-Glucose => ADP + D-Glucose 6-phosphate + H+  (cytosol)

14. Glucose-6-phosphate isomerase (PGI), EC 5.3.1.9
   D-Glucose 6-phosphate <=> D-Fructose 6-phosphate  (cytosol)

15. Phosphofructokinase (PFK), EC 2.7.1.11
   ATP + D-Fructose 6-phosphate => ADP + H+ + D-Fructose 1,6-bisphosphate  (cytosol)

16. fructose-bisphosphatase (FBP), EC 3.1.3.11
   H2O + D-Fructose 1,6-bisphosphate => Phosphate + D-Fructose 6-phosphate  (cytosol)

17. alcohol dehydrogenase (ethanol, NADP) (ALCD2y), EC 1.1.1.1, 1.1.1.184, 1.1.1.2
   NADP+ + Ethanol <=> H+ + NADPH + Acetaldehyde  (cytosol)

18. glycogen phosphorylase (GLCP)
   Phosphate + Glycogen => D-Glucose 1-phosphate  (cytosol)

19. glucose-1-phosphate adenylyltransferase (GLGC), EC 2.7.7.27
   ATP + H+ + D-Glucose 1-phosphate => Diphosphate + ADPglucose  (cytosol)

20. glycogen synthase (ADPGlc) (GLCS1), EC 2.4.1.21
   ADPglucose => ADP + H+ + Glycogen  (cytosol)

21. 1,4-alpha-glucan branching enzyme (glycogen -> bglycogen) (GLBRAN2), EC 2.4.1.18
   Glycogen => branching glycogen  (cytosol)

22. glycogen phosphorylase (GLCP2), EC 2.4.1.1
   Phosphate + branching glycogen => D-Glucose 1-phosphate  (cytosol)